Aminobenzoate degradation - Clostridium pasteurianum BC1
KEGG pathway cpas00627
Organism: Clostridium pasteurianum BC1 (Prokaryotes > Bacteria > Clostridia > Clostridium)
Derived from the reference map by orthology, which does not show that the pathway is active here.
Class: Metabolism > Xenobiotics biodegradation and metabolism

Reactions:
* Benzoyl phosphate => Benzoate. Benzoyl phosphate + H2O <=> Benzoate + Orthophosphate (R01421, EC 3.6.1.7). Catalysed by acylphosphatase: Clopa_2355.
* 3-Hydroxy-5-oxohexanoate => 3-Hydroxy-5-oxohexanoyl-CoA. 3-Hydroxy-5-oxohexanoate + Acetyl-CoA <=> 3-Hydroxy-5-oxohexanoyl-CoA + Acetate (R07832, EC 2.8.3.8). Catalysed by acetate CoA/acetoacetate CoA-transferase alpha subunit: Clopa_1768; acetate CoA/acetoacetate CoA-transferase beta subunit: Clopa_1769.

Compounds on the reference map, across all species:
Catechol; Anthranilate; Phenol; 4-Hydroxybenzoate; Benzoate; 2,3-Dihydroxybenzoate; 3,4-Dihydroxybenzoate; Benzaldehyde; Aniline; p-Benzoquinone; Benzoyl-CoA; Hydroquinone; 4-Aminobenzoate; 3-Hydroxyanthranilate; 4-Hydroxybenzaldehyde; 4-Hydroxy-3-methoxy-benzaldehyde; 4-Nitrophenol; Crotonoyl-CoA; 1,2,3-Trihydroxybenzene; (S)-3-Hydroxybutanoyl-CoA; Gallate; o-Methoxyphenol; (R)-Mandelate; (S)-Mandelate; 2-Aminophenol; alpha-Oxo-benzeneacetic acid; Phloroglucinol; 2-Maleylacetate; 4-Nitrocatechol; Anthraniloyl-CoA; 4-Hydroxyaniline; Hydroxylaminobenzene; Phenolic phosphate; Benzene-1,2,4-triol; 4-Hydroxybenzoyl-CoA; (S)-4-Hydroxymandelate; 4-Nitrophenyl phosphate; 4-Hydroxyphenylglyoxylate; 2-Pyrone-4,6-dicarboxylate; 2-Aminomuconate semialdehyde; (1E)-4-Oxobut-1-ene-1,2,4-tricarboxylate; 4-Carboxy-2-hydroxymuconate semialdehyde; 2-Amino-5-oxocyclohex-1-enecarbonyl-CoA; 3-O-Methylgallate; Benzoyl phosphate; Vanillyl alcohol; 4-Aminobenzenesulfonate; Terephthalate; Parathion; Aminoparathion; Paraoxon; Diethylthiophosphoric acid; Diethylphosphoric acid; Vanillate; 4-Carboxy-4'-sulfoazobenzene; 4-Sulfocatechol; 3-Sulfomuconate; 4-Sulfolactone; Dihydrophloroglucinol; Nitrobenzene; Nitrosobenzene; 2-Hydroxy-1,4-benzoquinone; (R)-Mandelamide; 1,4-Cyclohexanedione; Benzonitrile; Benzamide; Syringic acid; 3-Nitrophenol; 3-Hydroxyaminophenol; Aminohydroquinone; Phenylboronic acid; o-Nitrobenzoate; o-Hydroxylaminobenzoate; Cyclopropanecarboxylate; Cyclopropanecarboxyl-CoA; 3-Hydroxy-5-oxohexanoate; 3-Hydroxy-5-oxohexanoyl-CoA; Thiobenzamide; Thiobenzamide S-oxide; Thiobenzamide S,S-dioxide; 5-Carboxyvanillic acid; 4-Carboxy-2-hydroxy-6-methoxy-6-oxohexa-2,4-dienoate; 5,5'-Dehydrodivanillate; 2,2',3-Trihydroxy-3'-methoxy-5,5'-dicarboxybiphenyl; 4-[2-(5-Carboxy-2-hydroxy-3-methoxyphenyl)-2-oxoethylidene]-2-hydroxy-2-pentenedioate; 4-Aminocatechol

Related pathways:
* Benzoate degradation; Tryptophan metabolism
